Pathway: Biosynthesis of secondary metabolites - Klebsiella pneumoniae 34618 (part 2 of 3)
KEGG pathway kpnu01110
Organism: Klebsiella pneumoniae 34618 (Prokaryotes > Bacteria > Enterobacteria > Klebsiella)
Derived from the reference map by orthology, which does not show that the pathway is active here.

Leucine biosynthesis, 2-oxoisovalerate => 2-oxoisocaproate (module M00432, complete in this genome)
Step 2: alpha-Isopropylmalate <=> (2R,3S)-3-Isopropylmalate. alpha-Isopropylmalate <=> 2-Isopropylmaleate + H2O (R03968, EC 4.2.1.33). Catalysed by 3-isopropylmalate/(R)-2-methylmalate dehydratase large subunit: LI86_22355; 3-isopropylmalate/(R)-2-methylmalate dehydratase small subunit: leuD (LI86_22360). Then: (2R,3S)-3-Isopropylmalate <=> 2-Isopropylmaleate + H2O (R04001, EC 4.2.1.33). Catalysed by 3-isopropylmalate/(R)-2-methylmalate dehydratase large subunit: LI86_22355; 3-isopropylmalate/(R)-2-methylmalate dehydratase small subunit: leuD.
Step 3: (2R,3S)-3-Isopropylmalate => 4-Methyl-2-oxopentanoate. (2R,3S)-3-Isopropylmalate + NAD+ <=> (2S)-2-Isopropyl-3-oxosuccinate + NADH + H+ (R04426, EC 1.1.1.85). Catalysed by 3-isopropylmalate dehydrogenase: LI86_22350. Then: 4-Methyl-2-oxopentanoate + CO2 <=> (2S)-2-Isopropyl-3-oxosuccinate (R01652). Non-enzymatic.

Phenylalanine biosynthesis, chorismate => phenylpyruvate => phenylalanine (module M00024, complete in this genome)
Step 1: Chorismate <=> Prephenate (R01715, EC 5.4.99.5). Catalysed by chorismate mutase / prephenate dehydratase: pheA (LI86_06430); chorismate mutase / prephenate dehydrogenase: tyrA (LI86_06420).
Step 2: Prephenate <=> Phenylpyruvate. Prephenate <=> Phenylpyruvate + H2O + CO2 (R01373, EC 4.2.1.51, 4.2.1.91). Catalysed by cyclohexadienyl dehydratase: LI86_06220; chorismate mutase / prephenate dehydratase: pheA.
Step 3: Phenylpyruvate <=> L-Phenylalanine. L-Phenylalanine + 2-Oxoglutarate <=> Phenylpyruvate + L-Glutamate (R00694, EC 2.6.1.1, 2.6.1.57, 2.6.1.9). Catalysed by aspartate aminotransferase: LI86_17260; histidinol-phosphate aminotransferase: LI86_08705; aromatic-amino-acid transaminase: LI86_14420, LI86_25035.

Cysteine biosynthesis, serine => cysteine (module M00021, complete in this genome)
Step 1: L-Serine <=> O-Acetyl-L-serine. L-Serine + Acetyl-CoA <=> O-Acetyl-L-serine + CoA (R00586, EC 2.3.1.30). Catalysed by serine O-acetyltransferase: cysE (LI86_00810).
Step 2: O-Acetyl-L-serine + Hydrogen sulfide <=> L-Cysteine. O-Acetyl-L-serine + Hydrogen sulfide <=> L-Cysteine + Acetate (R00897, EC 2.5.1.47). Catalysed by cysteine synthase: LI86_07245, LI86_20560.

C10-C20 isoprenoid biosynthesis, bacteria (module M00364, complete in this genome)
Step 1: Dimethylallyl diphosphate + Isopentenyl diphosphate <=> Geranyl diphosphate. Dimethylallyl diphosphate + Isopentenyl diphosphate <=> Diphosphate + Geranyl diphosphate (R01658, EC 2.5.1.1). Catalysed by farnesyl diphosphate synthase: LI86_20740.
Step 2: Geranyl diphosphate + Isopentenyl diphosphate <=> trans,trans-Farnesyl diphosphate. Geranyl diphosphate + Isopentenyl diphosphate <=> Diphosphate + trans,trans-Farnesyl diphosphate (R02003, EC 2.5.1.10). Catalysed by farnesyl diphosphate synthase: LI86_20740.
Step 3: trans,trans-Farnesyl diphosphate + Isopentenyl diphosphate <=> Geranylgeranyl diphosphate. Reaction R02061. No gene is listed for this step.

Lysine biosynthesis, DAP aminotransferase pathway, aspartate => lysine (module M00527, partly present)
Step 1: L-Aspartate <=> 4-Phospho-L-aspartate. Reaction R00480 (LI86_25195, thrA, metL), as in step 1 of module M00018.
Step 2: 4-Phospho-L-aspartate <=> L-Aspartate 4-semialdehyde. Reaction R02291 (LI86_01620, LI86_12590), as in step 2 of module M00018.
Step 3: L-Aspartate 4-semialdehyde <=> (2S,4S)-4-Hydroxy-2,3,4,5-tetrahydrodipicolinate. L-Aspartate 4-semialdehyde + Pyruvate <=> (2S,4S)-4-Hydroxy-2,3,4,5-tetrahydrodipicolinate + H2O (R10147, EC 4.3.3.7). Catalysed by 4-hydroxy-tetrahydrodipicolinate synthase: LI86_06975, LI86_09215, LI86_13375.
Step 4: (2S,4S)-4-Hydroxy-2,3,4,5-tetrahydrodipicolinate <=> 2,3,4,5-Tetrahydrodipicolinate. 2,3,4,5-Tetrahydrodipicolinate + NAD+ + H2O <=> (2S,4S)-4-Hydroxy-2,3,4,5-tetrahydrodipicolinate + NADH + H+ (R04198, EC 1.17.1.8). Catalysed by 4-hydroxy-tetrahydrodipicolinate reductase: LI86_22575. Alternatively: 2,3,4,5-Tetrahydrodipicolinate + NADP+ + H2O <=> (2S,4S)-4-Hydroxy-2,3,4,5-tetrahydrodipicolinate + NADPH + H+ (R04199, EC 1.17.1.8). Catalysed by 4-hydroxy-tetrahydrodipicolinate reductase: LI86_22575.
Step 5: 2,3,4,5-Tetrahydrodipicolinate <=> LL-2,6-Diaminoheptanedioate. Reaction R07613. No gene is listed for this step.
Step 6: LL-2,6-Diaminoheptanedioate <=> meso-2,6-Diaminoheptanedioate (R02735, EC 5.1.1.7). Catalysed by diaminopimelate epimerase: dapF (LI86_25730).
Step 7: meso-2,6-Diaminoheptanedioate <=> L-Lysine. meso-2,6-Diaminoheptanedioate <=> L-Lysine + CO2 (R00451, EC 4.1.1.20). Catalysed by diaminopimelate decarboxylase: LI86_04865.

Ornithine-ammonia cycle (module M00978, partly present)
Step 1: Ammonia <=> L-Glutamine. ATP + L-Glutamate + Ammonia <=> ADP + Orthophosphate + L-Glutamine (R00253, EC 6.3.1.2). Catalysed by glutamine synthetase: glnA (LI86_26415).
Step 2: L-Glutamine <=> Carbamoyl phosphate. 2 ATP + L-Glutamine + HCO3- + H2O <=> 2 ADP + Orthophosphate + L-Glutamate + Carbamoyl phosphate (R00575, EC 6.3.5.5). Catalysed by carbamoyl-phosphate synthase large subunit: carB (LI86_22555); carbamoyl-phosphate synthase small subunit: LI86_22560.
Step 3: Carbamoyl phosphate <=> L-Citrulline. Carbamoyl phosphate + L-Ornithine <=> Orthophosphate + L-Citrulline (R01398, EC 2.1.3.3). Catalysed by ornithine carbamoyltransferase: LI86_23810.
Step 4: L-Citrulline <=> N-(L-Arginino)succinate. ATP + L-Citrulline + L-Aspartate <=> AMP + Diphosphate + N-(L-Arginino)succinate (R01954, EC 6.3.4.5). Catalysed by argininosuccinate synthase: LI86_02820.
Step 5: N-(L-Arginino)succinate <=> L-Arginine. N-(L-Arginino)succinate <=> Fumarate + L-Arginine (R01086, EC 4.3.2.1). Catalysed by argininosuccinate lyase: LI86_26040.
Step 6: L-Arginine <=> CO2 + Ammonia. Reaction R13308. No gene is listed for this step.

Trehalose biosynthesis, D-glucose-1P => trehalose (module M00565, partly present)
Step 1: D-Glucose 1-phosphate <=> ADP-glucose. ATP + D-Glucose 1-phosphate <=> Diphosphate + ADP-glucose (R00948, EC 2.7.7.27). Catalysed by glucose-1-phosphate adenylyltransferase: glgC (LI86_01635).
Step 2: ADP-glucose <=> Amylose. ADP-glucose + Amylose <=> ADP + Amylose (R02421, EC 2.4.1.21). Catalysed by starch synthase: glgA (LI86_01640).
Step 3: Amylose <=> Starch (R02110, EC 2.4.1.18). Catalysed by 1,4-alpha-glucan branching enzyme: LI86_01625.
Step 4: Starch <=> Maltodextrin. Reaction R11261. No gene is listed for this step.
Step 5: Maltodextrin <=> 1-alpha-D-[(1->4)-alpha-D-Glucosyl](n-1)-alpha-D-glucopyranoside. Reaction R01824. No gene is listed for this step.
Step 6: 1-alpha-D-[(1->4)-alpha-D-Glucosyl](n-1)-alpha-D-glucopyranoside <=> alpha,alpha-Trehalose. Reaction R11256. No gene is listed for this step.

dTDP-L-Rha biosynthesis, Glc-1P => dTDP-L-Rha (module M00793, partly present)
Step 1: D-Glucose 1-phosphate <=> dTDP-glucose. dTTP + D-Glucose 1-phosphate <=> Diphosphate + dTDP-glucose (R02328, EC 2.7.7.24). Catalysed by glucose-1-phosphate thymidylyltransferase: LI86_25835.
Step 2: dTDP-glucose <=> dTDP-4-oxo-6-deoxy-D-glucose. dTDP-glucose <=> dTDP-4-oxo-6-deoxy-D-glucose + H2O (R06513, EC 4.2.1.46). Catalysed by dTDP-glucose 4,6-dehydratase: LI86_25840.
Step 3: dTDP-4-oxo-6-deoxy-D-glucose <=> dTDP-4-dehydro-beta-L-rhamnose. Reaction R06514. No gene is listed for this step.
Step 4: dTDP-4-dehydro-beta-L-rhamnose <=> dTDP-L-rhamnose. Reaction R02777. No gene is listed for this step.

Further reactions
* 3-Oxo-OPC8-CoA <=> OPC6-CoA. OPC6-CoA + Acetyl-CoA <=> CoA + 3-Oxo-OPC8-CoA (R07891, EC 2.3.1.16). Catalysed by acetyl-CoA acyltransferase: fadI (LI86_07445), fadA (LI86_25565).
* 3-Oxo-OPC6-CoA <=> OPC4-CoA. OPC4-CoA + Acetyl-CoA <=> CoA + 3-Oxo-OPC6-CoA (R07895, EC 2.3.1.16). Catalysed by acetyl-CoA acyltransferase: fadI, fadA.
* 3-Oxo-OPC4-CoA <=> (+)-7-Isojasmonic acid CoA. (+)-7-Isojasmonic acid CoA + Acetyl-CoA <=> CoA + 3-Oxo-OPC4-CoA (R07899, EC 2.3.1.16). Catalysed by acetyl-CoA acyltransferase: fadI, fadA.
* Acetyl-CoA <=> Acetoacetyl-CoA. 2 Acetyl-CoA <=> CoA + Acetoacetyl-CoA (R00238, EC 2.3.1.16, 2.3.1.9). Catalysed by acetyl-CoA C-acetyltransferase: LI86_04775, LI86_11100, LI86_13015; acetyl-CoA acyltransferase: fadI, fadA.
* trans-Anhydromevalonate 5-phosphate <=> Isopentenyl phosphate. trans-Anhydromevalonate 5-phosphate <=> Isopentenyl phosphate + CO2 (R12895, EC 4.1.1.126). Catalysed by flavin prenyltransferase: LI86_05605, LI86_07560.
* 2-Phosphoglycolate <=> Glycolate. 2-Phosphoglycolate + H2O <=> Glycolate + Orthophosphate (R01334, EC 3.1.3.18). Catalysed by phosphoglycolate phosphatase: LI86_01845.
* Hydrogen peroxide <=> Oxygen. 2 Hydrogen peroxide <=> Oxygen + 2 H2O (R00009, EC 1.11.1.6). Catalysed by catalase: katE (LI86_15825).
* Glyoxylate + L-Glutamate <=> 2-Oxoglutarate + Glycine. Glycine + 2-Oxoglutarate <=> Glyoxylate + L-Glutamate (R00372, EC 2.6.1.-). Catalysed by 2-aminoadipate transaminase: LI86_03710.
* Glycine <=> L-Serine. 5,10-Methylenetetrahydrofolate + Glycine + H2O <=> Tetrahydrofolate + L-Serine (R00945, EC 2.1.2.1). Catalysed by glycine hydroxymethyltransferase: LI86_06665.
* Hydroxypyruvate <=> D-Glycerate. D-Glycerate + NAD+ <=> Hydroxypyruvate + NADH + H+ (R01388, EC 1.1.1.81). Catalysed by glyoxylate/hydroxypyruvate/2-ketogluconate reductase: LI86_01000; glyoxylate/hydroxypyruvate reductase: LI86_06235, ghrA (LI86_16795).
* Hydroxypyruvate <=> D-Glycerate. D-Glycerate + NADP+ <=> Hydroxypyruvate + NADPH + H+ (R01392, EC 1.1.1.79, 1.1.1.81). Catalysed by glyoxylate/hydroxypyruvate/2-ketogluconate reductase: LI86_01000; glyoxylate/hydroxypyruvate reductase: LI86_06235, ghrA.
* Glycine <=> Ammonia. Glycine + Tetrahydrofolate + NAD+ <=> 5,10-Methylenetetrahydrofolate + Ammonia + CO2 + NADH + H+ (R01221, EC 1.4.1.27). Catalysed by glycine cleavage system P protein (glycine dehydrogenase): LI86_04410; dihydrolipoyl dehydrogenase: LI86_21335, LI86_22130; glycine cleavage system T protein (aminomethyltransferase): gcvT (LI86_04400); glycine cleavage system H protein: LI86_04405.
* 3,4-Dihydroxy-L-phenylalanine <=> 4,5-seco-Dopa. 3,4-Dihydroxy-L-phenylalanine + Oxygen <=> 4,5-seco-Dopa (R08836, EC 1.13.11.-). Catalysed by 4,5-DOPA dioxygenase extradiol: LI86_03525.
* D-Fructose 6-phosphate <=> D-Mannose 6-phosphate. D-Mannose 6-phosphate <=> D-Fructose 6-phosphate (R00772, EC 5.3.1.8). Catalysed by mannose-6-phosphate isomerase: LI86_14040.
* D-Mannose 6-phosphate <=> D-Mannose 1-phosphate (R01818, EC 5.4.2.8). Catalysed by phosphomannomutase: LI86_08600.
* D-Mannose 1-phosphate <=> GDP-mannose. GTP + D-Mannose 1-phosphate <=> Diphosphate + GDP-mannose (R00885, EC 2.7.7.13). Catalysed by mannose-1-phosphate guanylyltransferase: cpsB (LI86_08595).
* Anthraniloyl-CoA <=> 2-Methylquinolin-4-ol. Anthraniloyl-CoA + 2 Malonyl-CoA <=> 2-Methylquinolin-4-ol + 3 CO2 + 3 CoA (R12049, EC 2.3.1.-). Catalysed by acyl carrier protein: LI86_16610.
* Indoleglycerol phosphate <=> Indole. Indoleglycerol phosphate <=> Indole + D-Glyceraldehyde 3-phosphate (R02340, EC 4.2.1.20). Catalysed by tryptophan synthase alpha chain: LI86_15710; tryptophan synthase beta chain: LI86_15705.
* L-Methionine <=> S-Adenosyl-L-methionine. Orthophosphate + Diphosphate + S-Adenosyl-L-methionine <=> ATP + L-Methionine + H2O (R00177, EC 2.5.1.6). Catalysed by S-adenosylmethionine synthetase: LI86_04205.
* Prephenate <=> L-Arogenate. Oxaloacetate + L-Arogenate <=> L-Aspartate + Prephenate (R01731, EC 2.6.1.57). Catalysed by aromatic-amino-acid transaminase: LI86_14420, LI86_25035.
* L-Arogenate <=> L-Phenylalanine. L-Arogenate <=> L-Phenylalanine + H2O + CO2 (R00691, EC 4.2.1.51, 4.2.1.91). Catalysed by cyclohexadienyl dehydratase: LI86_06220; chorismate mutase / prephenate dehydratase: pheA.
* 3-Dehydroshikimate <=> 3,4-Dihydroxybenzoate. 3-Dehydroshikimate <=> 3,4-Dihydroxybenzoate + H2O (R01627, EC 4.2.1.118). Catalysed by 3-dehydroshikimate dehydratase: LI86_10730.
* L-Lysine <=> Cadaverine. L-Lysine <=> Cadaverine + CO2 (R00462, EC 4.1.1.18). Catalysed by lysine decarboxylase: LI86_19725, LI86_21690.
* L-Glutamate + L-Cysteine => gamma-L-Glutamyl-L-cysteine. ATP + L-Glutamate + L-Cysteine <=> ADP + Orthophosphate + gamma-L-Glutamyl-L-cysteine (R00894, EC 6.3.2.2). Catalysed by glutamate---cysteine ligase: LI86_06010.
* trans,trans-Farnesyl diphosphate <=> di-trans,poly-cis-Undecaprenyl diphosphate. trans,trans-Farnesyl diphosphate + 8 Isopentenyl diphosphate <=> di-trans,poly-cis-Undecaprenyl diphosphate + 8 Diphosphate (R06447, EC 2.5.1.31). Catalysed by undecaprenyl diphosphate synthase: LI86_21750.
* trans,trans-Farnesyl diphosphate <=> all-trans-Octaprenyl diphosphate. trans,trans-Farnesyl diphosphate + 5 Isopentenyl diphosphate <=> all-trans-Octaprenyl diphosphate + 5 Diphosphate (R09248, EC 2.5.1.90). Catalysed by octaprenyl-diphosphate synthase: LI86_02735.
* Acyl-carrier protein + Malonyl-CoA <=> Malonyl-[acyl-carrier protein]. Malonyl-CoA + Acyl-carrier protein <=> CoA + Malonyl-[acyl-carrier protein] (R01626, EC 2.3.1.39). Catalysed by [acyl-carrier-protein] S-malonyltransferase: LI86_16620.
* Acetyl-CoA <=> Malonyl-CoA. ATP + Acetyl-CoA + HCO3- <=> ADP + Orthophosphate + Malonyl-CoA (R00742, EC 6.4.1.2). Catalysed by acetyl-CoA carboxylase, biotin carboxylase subunit: LI86_02430; acetyl-CoA carboxylase carboxyl transferase subunit alpha: LI86_21695; acetyl-CoA carboxylase carboxyl transferase subunit beta: LI86_07535; acetyl-CoA carboxylase biotin carboxyl carrier protein: LI86_02435.
* Acetate <=> Acetyl-CoA. ATP + Acetate + CoA <=> AMP + Diphosphate + Acetyl-CoA (R00235, EC 6.2.1.1). Catalysed by acetyl-CoA synthetase: LI86_24830.
* Propanoyl-CoA + Acetyl-CoA <=> 2-Methylacetoacetyl-CoA. Propanoyl-CoA + Acetyl-CoA <=> CoA + 2-Methylacetoacetyl-CoA (R00927, EC 2.3.1.16). Catalysed by acetyl-CoA acyltransferase: fadI, fadA.
* cis-beta-D-Glucosyl-2-hydroxycinnamate <=> cis-2-Hydroxycinnamate. cis-beta-D-Glucosyl-2-hydroxycinnamate + H2O <=> cis-2-Hydroxycinnamate + D-Glucose (R04998, EC 3.2.1.21). Catalysed by beta-glucosidase: LI86_08250.
* Acetaldehyde <=> Acetate. Acetaldehyde + NADP+ + H2O <=> Acetate + NADPH + H+ (R00711, EC 1.2.1.-). Catalysed by aldehyde dehydrogenase: LI86_06170.
* Malonyl-CoA <=> Dodecanoyl-[acyl-carrier protein]. Malonyl-CoA + Acetyl-CoA <=> Dodecanoyl-[acyl-carrier protein] (R11671). Catalysed by 3-oxoacyl-[acyl-carrier protein] reductase: LI86_13010, fabG (LI86_16615), LI86_19005, LI86_21360; enoyl-[acyl-carrier protein] reductase I: LI86_15540; [acyl-carrier-protein] S-malonyltransferase: LI86_16620.
* L-Aspartate <=> Oxaloacetate. L-Aspartate + 2-Oxoglutarate <=> Oxaloacetate + L-Glutamate (R00355, EC 2.6.1.1). Catalysed by aspartate aminotransferase: LI86_17260.
* Oxaloacetate <=> Phosphoenolpyruvate. ATP + Oxaloacetate <=> ADP + Phosphoenolpyruvate + CO2 (R00341, EC 4.1.1.49). Catalysed by phosphoenolpyruvate carboxykinase (ATP): LI86_01755, LI86_09880.
* Phosphoenolpyruvate + Glycerone <=> Pyruvate + Glycerone phosphate (R01012, EC 2.7.1.121). Catalysed by phosphoenolpyruvate---glycerone phosphotransferase subunit DhaK: LI86_03280.
* Pyruvate <=> Phosphoenolpyruvate. ATP + Pyruvate + H2O <=> AMP + Phosphoenolpyruvate + Orthophosphate (R00199, EC 2.7.9.2). Catalysed by pyruvate, water dikinase: LI86_10550.
* Pyruvate <=> Phosphoenolpyruvate. ATP + Pyruvate <=> ADP + Phosphoenolpyruvate (R00200, EC 2.7.1.40). Catalysed by pyruvate kinase: LI86_09410, LI86_10705.
* Pyruvate <=> Acetyl-CoA. Pyruvate + CoA + NAD+ <=> Acetyl-CoA + CO2 + NADH + H+ (R00209, EC 1.2.1.104). Catalysed by pyruvate dehydrogenase E1 component: aceE (LI86_22140); dihydrolipoyl dehydrogenase: LI86_21335, LI86_22130; pyruvate dehydrogenase E2 component (dihydrolipoyllysine-residue acetyltransferase): LI86_21330, aceF (LI86_22135).
* Pyruvate <=> Acetyl-CoA. 2 Reduced ferredoxin + Acetyl-CoA + CO2 + 2 H+ <=> 2 Oxidized ferredoxin + Pyruvate + CoA (R01196, EC 1.2.7.1). Catalysed by pyruvate-ferredoxin/flavodoxin oxidoreductase: LI86_14350.
* 4-Coumarate <=> 4-Hydroxystyrene. 4-Coumarate <=> 4-Hydroxystyrene + CO2 (R02952, EC 4.1.1.102). Catalysed by flavin prenyltransferase: LI86_05605, LI86_07560.
* Sinapyl alcohol <=> Syringyl lignin (R03919, EC 1.11.1.21). Catalysed by catalase-peroxidase: LI86_12305.
* Dopamine <=> 3,4-Dihydroxyphenylacetaldehyde. Dopamine + H2O + Oxygen <=> 3,4-Dihydroxyphenylacetaldehyde + Ammonia + Hydrogen peroxide (R04300, EC 1.4.3.21). Catalysed by primary-amine oxidase: tynA (LI86_14290).
* L-Tyrosine <=> 3-(4-Hydroxyphenyl)pyruvate. L-Tyrosine + 2-Oxoglutarate <=> 3-(4-Hydroxyphenyl)pyruvate + L-Glutamate (R00734, EC 2.6.1.1, 2.6.1.57, 2.6.1.9). Catalysed by aspartate aminotransferase: LI86_17260; histidinol-phosphate aminotransferase: LI86_08705; aromatic-amino-acid transaminase: LI86_14420, LI86_25035.
* Coniferyl alcohol <=> Guaiacyl lignin (R02596, EC 1.11.1.21). Catalysed by catalase-peroxidase: LI86_12305.
* 4-Coumaryl alcohol <=> p-Hydroxyphenyl lignin (R04007, EC 1.11.1.21). Catalysed by catalase-peroxidase: LI86_12305.
* Dimethylallyl diphosphate <=> tRNA containing 6-isopentenyladenosine. Dimethylallyl diphosphate + tRNA adenine <=> Diphosphate + tRNA containing 6-isopentenyladenosine (R01122, EC 2.5.1.75). Catalysed by tRNA dimethylallyltransferase: miaA (LI86_24300).
* Dimethylallyl diphosphate <=> 1-Hydroxy-2-methyl-2-butenyl 4-diphosphate. Dimethylallyl diphosphate + 2 Oxidized ferredoxin + H2O <=> 1-Hydroxy-2-methyl-2-butenyl 4-diphosphate + 2 Reduced ferredoxin + 2 H+ (R08210, EC 1.17.7.4). Catalysed by 4-hydroxy-3-methylbut-2-en-1-yl diphosphate reductase: ispH.
* Menaquinone <=> Menaquinol. Menaquinone + H+ + NADH <=> Menaquinol + NAD+ (R02964, EC 1.6.5.2). Catalysed by NAD(P)H dehydrogenase (quinone): LI86_23335; NAD(P)H dehydrogenase (quinone): LI86_16930; NAD(P)H dehydrogenase (quinone): LI86_24120.
* Isochorismate <=> (2S,3S)-2,3-Dihydro-2,3-dihydroxybenzoate. Isochorismate + H2O <=> (2S,3S)-2,3-Dihydro-2,3-dihydroxybenzoate + Pyruvate (R03037, EC 3.3.2.1). Catalysed by bifunctional isochorismate lyase / aryl carrier protein: LI86_19040.
* (2S,3S)-2,3-Dihydro-2,3-dihydroxybenzoate <=> 2,3-Dihydroxybenzoate. (2S,3S)-2,3-Dihydro-2,3-dihydroxybenzoate + NAD+ <=> 2,3-Dihydroxybenzoate + NADH + H+ (R01505, EC 1.3.1.28). Catalysed by 2,3-dihydro-2,3-dihydroxybenzoate dehydrogenase: LI86_19035.
* 2,3-Dihydroxybenzoate <=> Enterochelin. 6 ATP + 3 2,3-Dihydroxybenzoate + 3 L-Serine <=> Enterochelin + 6 AMP + 6 Diphosphate (R07644, EC 6.3.2.14). Catalysed by bifunctional isochorismate lyase / aryl carrier protein: LI86_19040; enterobactin synthetase component D / holo-[acyl-carrier protein] synthase: LI86_19100; 2,3-dihydroxybenzoate---[aryl-carrier protein] ligase: entE (LI86_19045); L-serine---[L-seryl-carrier protein] ligase: entF (LI86_19080).
* Phylloquinol <=> Phylloquinone. Phylloquinone + NADH + H+ <=> Phylloquinol + NAD+ (R03816, EC 1.6.5.2). Catalysed by NAD(P)H dehydrogenase (quinone): LI86_23335; NAD(P)H dehydrogenase (quinone): LI86_16930; NAD(P)H dehydrogenase (quinone): LI86_24120.
* (S)-2-Acetolactate <=> (R)-Acetoin. (S)-2-Acetolactate <=> (R)-Acetoin + CO2 (R02948, EC 4.1.1.5). Catalysed by acetolactate decarboxylase: LI86_11075.
* Diacetyl <=> (S)-Acetoin. Diacetyl + NADH + H+ <=> (S)-Acetoin + NAD+ (R09078, EC 1.1.1.304). Catalysed by meso-butanediol dehydrogenase / (S,S)-butanediol dehydrogenase / diacetyl reductase: LI86_11065, LI86_19145.
* L-Valine <=> 3-Methyl-2-oxobutanoic acid. L-Valine + Pyruvate <=> 3-Methyl-2-oxobutanoic acid + L-Alanine (R01215, EC 2.6.1.66). Catalysed by valine--pyruvate aminotransferase: avtA (LI86_00890); alanine-synthesizing transaminase: LI86_07670.
* 2-Oxoglutarate <=> Succinyl-CoA. 2-Oxoglutarate + CoA + NAD+ <=> Succinyl-CoA + CO2 + NADH + H+ (R08549, EC 1.2.1.105). Catalysed by 2-oxoglutarate dehydrogenase E1 component: LI86_18410; dihydrolipoyl dehydrogenase: LI86_21335, LI86_22130; 2-oxoglutarate dehydrogenase E2 component (dihydrolipoamide succinyltransferase): LI86_18405.
* L-Glutamate <=> 2-Oxoglutarate. 2 L-Glutamate + NADP+ <=> L-Glutamine + 2-Oxoglutarate + NADPH + H+ (R00114, EC 1.4.1.13). Catalysed by glutamate synthase (NADPH) large chain: gltB (LI86_02595); glutamate synthase (NADPH) small chain: LI86_02590.
* L-Glutamate <=> L-Glutamyl 5-phosphate. ATP + L-Glutamate <=> ADP + L-Glutamyl 5-phosphate (R00239, EC 2.7.2.11). Catalysed by glutamate 5-kinase: LI86_21230.
* L-Glutamate <=> N-Acetyl-L-glutamate. Acetyl-CoA + L-Glutamate <=> CoA + N-Acetyl-L-glutamate (R00259, EC 2.3.1.1). Catalysed by amino-acid N-acetyltransferase: LI86_05005.
* N-Acetyl-L-glutamate <=> N-Acetyl-L-glutamate 5-phosphate. ATP + N-Acetyl-L-glutamate <=> ADP + N-Acetyl-L-glutamate 5-phosphate (R02649, EC 2.7.2.8). Catalysed by acetylglutamate kinase: LI86_26045.
* L-Glutamate + L-Aspartate 4-semialdehyde <=> 2-Oxoglutarate + L-2,4-Diaminobutanoate (R06977, EC 2.6.1.76). Catalysed by diaminobutyrate-2-oxoglutarate transaminase: LI86_12400.
* Links L-2,4-Diaminobutanoate and 1,3-Diaminopropane. L-2,4-Diaminobutanoate <=> 1,3-Diaminopropane + CO2 (R07650, EC 4.1.1.86). Catalysed by L-2,4-diaminobutyrate decarboxylase: LI86_12395.
* Uroporphyrinogen I <=> Coproporphyrinogen I. Uroporphyrinogen I <=> Coproporphyrinogen I + 4 CO2 (R04972, EC 4.1.1.37). Catalysed by uroporphyrinogen decarboxylase: hemE.
* Heme <=> Heme O. Heme + H2O + trans,trans-Farnesyl diphosphate <=> Heme O + Diphosphate (R07411, EC 2.5.1.141). Catalysed by heme o synthase: LI86_20655.
* 3-Phospho-D-glycerate <=> 3-Phospho-D-glyceroyl phosphate. ATP + 3-Phospho-D-glycerate <=> ADP + 3-Phospho-D-glyceroyl phosphate (R01512, EC 2.7.2.3). Catalysed by phosphoglycerate kinase: LI86_04320.
* 3-Phospho-D-glycerate <=> 3-Phosphonooxypyruvate. 3-Phospho-D-glycerate + NAD+ <=> 3-Phosphonooxypyruvate + NADH + H+ (R01513, EC 1.1.1.95). Catalysed by D-3-phosphoglycerate dehydrogenase / 2-oxoglutarate reductase: LI86_04365, LI86_18920, LI86_21365.
* L-Serine <=> Pyruvate. L-Serine <=> Pyruvate + Ammonia (R00220, EC 4.3.1.17, 4.3.1.19). Catalysed by L-serine dehydratase: LI86_05385, LI86_09630; threonine dehydratase: LI86_09825, LI86_25925.
* L-Serine <=> O-Phospho-L-serine. O-Phospho-L-serine + H2O <=> L-Serine + Orthophosphate (R00582, EC 3.1.3.3). Catalysed by phosphoserine phosphatase: serB (LI86_22845).
* O-Phospho-L-serine <=> 3-Phosphonooxypyruvate. O-Phospho-L-serine + 2-Oxoglutarate <=> 3-Phosphonooxypyruvate + L-Glutamate (R04173, EC 2.6.1.52). Catalysed by phosphoserine aminotransferase: LI86_17360.
* L-Serine <=> L-Cysteine. L-Serine + Hydrogen sulfide <=> L-Cysteine + H2O (R00891, EC 4.2.1.22). Catalysed by cystathionine beta-synthase: LI86_03740.
* L-Serine <=> L-Cystathionine. L-Serine + L-Homocysteine <=> L-Cystathionine + H2O (R01290, EC 4.2.1.22). Catalysed by cystathionine beta-synthase: LI86_03740.
* L-Cystathionine <=> L-Cysteine. L-Cystathionine + H2O <=> L-Cysteine + Ammonia + 2-Oxobutanoate (R01001, EC 4.4.1.1). Catalysed by cystathionine gamma-lyase: LI86_03735.
* L-Cystathionine <=> L-Homocysteine. L-Cystathionine + H2O <=> L-Homocysteine + Ammonia + Pyruvate (R01286, EC 4.4.1.13). Catalysed by cysteine-S-conjugate beta-lyase: LI86_03645; cysteine-S-conjugate beta-lyase: LI86_14060.
* L-Homocysteine <=> L-Methionine. 5-Methyltetrahydrofolate + L-Homocysteine <=> Tetrahydrofolate + L-Methionine (R00946, EC 2.1.1.13). Catalysed by 5-methyltetrahydrofolate--homocysteine methyltransferase: metH (LI86_25260).
* 2-(2'-Methylthio)ethylmalic acid <=> 3-(2'-Methylthio)ethylmalic acid (R08620, EC 4.2.1.170). Catalysed by 3-isopropylmalate/(R)-2-methylmalate dehydratase large subunit: LI86_22355.
* 2-Oxo-5-methylthiopentanoic acid <=> Homomethionine. 2-Oxo-5-methylthiopentanoic acid + L-Amino acid <=> Homomethionine + 2-Oxo acid (R08622, EC 2.6.1.-). Catalysed by branched-chain amino acid aminotransferase: LI86_25935.
* L-Homocysteine <=> L-Methionine. 5-Methyltetrahydropteroyltri-L-glutamate + L-Homocysteine <=> Tetrahydropteroyltri-L-glutamate + L-Methionine (R04405, EC 2.1.1.14). Catalysed by 5-methyltetrahydropteroyltriglutamate--homocysteine methyltransferase: LI86_10590, LI86_25640.
* L-Homocysteine <=> L-Methionine. S-Methyl-L-methionine + L-Homocysteine <=> 2 L-Methionine (R11063, EC 2.1.1.10). Catalysed by homocysteine S-methyltransferase: LI86_21065.
* D-Glycerate <=> 2-Phospho-D-glycerate. D-Glycerate + ATP <=> 2-Phospho-D-glycerate + ADP (R08572, EC 2.7.1.165). Catalysed by glycerate 2-kinase: LI86_03060, LI86_05440, LI86_13035; glycerate 2-kinase: LI86_15715.
* 2-Phospho-D-glycerate <=> Phosphoenolpyruvate. 2-Phospho-D-glycerate <=> Phosphoenolpyruvate + H2O (R00658, EC 4.2.1.11). Catalysed by enolase 1/2/3: eno (LI86_05470).
* 2-Phospho-D-glycerate <=> 3-Phospho-D-glycerate (R01518, EC 5.4.2.11, 5.4.2.12). Catalysed by 2,3-bisphosphoglycerate-dependent phosphoglycerate mutase: gpmA (LI86_18265); 2,3-bisphosphoglycerate-independent phosphoglycerate mutase: LI86_00785; 2,3-bisphosphoglycerate-dependent phosphoglycerate mutase: LI86_22810.
* Ammonia <=> L-Glutamine. L-Glutamine + H2O <=> L-Glutamate + Ammonia (R00256, EC 3.5.1.2, 6.3.5.5). Catalysed by glutaminase: LI86_13330; carbamoyl-phosphate synthase large subunit: carB; carbamoyl-phosphate synthase small subunit: LI86_22560.
* L-Proline <=> (S)-1-Pyrroline-5-carboxylate. L-Proline + NAD+ <=> (S)-1-Pyrroline-5-carboxylate + NADH + H+ (R01248, EC 1.5.1.2). Catalysed by pyrroline-5-carboxylate reductase: LI86_20970.
* L-Proline <=> (S)-1-Pyrroline-5-carboxylate. L-Proline + NADP+ <=> (S)-1-Pyrroline-5-carboxylate + NADPH + H+ (R01251, EC 1.5.1.2). Catalysed by pyrroline-5-carboxylate reductase: LI86_20970.
* L-Proline <=> (S)-1-Pyrroline-5-carboxylate. L-Proline + Quinone <=> (S)-1-Pyrroline-5-carboxylate + Hydroquinone (R01253, EC 1.5.5.2). Catalysed by RHH-type transcriptional regulator, proline utilization regulon repressor / proline dehydrogenase / delta 1-pyrroline-5-carboxylate dehydrogenase: putA (LI86_16865).
* ATP + Glycerol <=> ADP + sn-Glycerol 3-phosphate (R00847, EC 2.7.1.30). Catalysed by glycerol kinase: glpK (LI86_00510), LI86_19120.
* Links Glycerol and Glycerone. Glycerol + NAD+ <=> Glycerone + NADH + H+ (R01034, EC 1.1.1.6). Catalysed by glycerol dehydrogenase: gldA (LI86_03290), gldA (LI86_26080).
* ATP + Glycerone <=> ADP + Glycerone phosphate (R01011, EC 2.7.1.29). Catalysed by glycerone kinase: LI86_03265.
* Phosphatidate <=> CDP-diacylglycerol. CDP-diacylglycerol + H2O <=> CMP + Phosphatidate (R01797, EC 3.6.1.26). Catalysed by CDP-diacylglycerol pyrophosphatase: LI86_00530.
* CDP-diacylglycerol <=> Phosphatidylserine. CDP-diacylglycerol + L-Serine <=> CMP + Phosphatidylserine (R01800, EC 2.7.8.8). Catalysed by CDP-diacylglycerol---serine O-phosphatidyltransferase: pssA (LI86_06495).
* Phosphatidylserine <=> Phosphatidylethanolamine. Phosphatidylserine <=> Phosphatidylethanolamine + CO2 (R02055, EC 4.1.1.65). Catalysed by phosphatidylserine decarboxylase: psd (LI86_24365).
* Phosphatidate <=> CDP-diacylglycerol. CTP + Phosphatidate <=> Diphosphate + CDP-diacylglycerol (R01799, EC 2.7.7.41). Catalysed by phosphatidate cytidylyltransferase: cdsA (LI86_21745).
* Phosphatidate <=> 1-Acyl-sn-glycerol 3-phosphate. Phosphatidate + CoA <=> 1-Acyl-sn-glycerol 3-phosphate + Acyl-CoA (R02241, EC 2.3.1.51). Catalysed by 1-acyl-sn-glycerol-3-phosphate acyltransferase: LI86_03605.
* 1,2-Diacyl-sn-glycerol <=> Phosphatidate. ATP + 1,2-Diacyl-sn-glycerol <=> ADP + Phosphatidate (R02240, EC 2.7.1.107). Catalysed by diacylglycerol kinase (ATP): LI86_25100.
* Phosphatidylcholine <=> (9Z,12Z,15Z)-Octadecatrienoic acid. Phosphatidylcholine + H2O <=> 1-Acyl-sn-glycero-3-phosphocholine + (9Z,12Z,15Z)-Octadecatrienoic acid (R07859, EC 3.1.1.4). Catalysed by phospholipase A1/A2: LI86_25685.
* Phosphatidylcholine <=> (9Z,12Z,15Z)-Octadecatrienoic acid. Phosphatidylcholine + H2O <=> 2-Acyl-sn-glycero-3-phosphocholine + (9Z,12Z,15Z)-Octadecatrienoic acid (R07860, EC 3.1.1.32). Catalysed by phospholipase A1/A2: LI86_25685.
* ADP <=> ATP. ATP + NDP <=> ADP + Nucleoside triphosphate (R00331, EC 2.7.4.6). Catalysed by nucleoside-diphosphate kinase: LI86_06800.
* L-Glutamate 5-semialdehyde <=> L-Glutamyl 5-phosphate. L-Glutamate 5-semialdehyde + Orthophosphate + NADP+ <=> L-Glutamyl 5-phosphate + NADPH + H+ (R03313, EC 1.2.1.41). Catalysed by glutamate-5-semialdehyde dehydrogenase: LI86_21235.
* N-Acetyl-L-glutamate 5-semialdehyde <=> N-Acetyl-L-glutamate 5-phosphate. N-Acetyl-L-glutamate 5-semialdehyde + Orthophosphate + NADP+ <=> N-Acetyl-L-glutamate 5-phosphate + NADPH + H+ (R03443, EC 1.2.1.38). Catalysed by N-acetyl-gamma-glutamyl-phosphate reductase: LI86_26050.
* L-Ornithine <=> Putrescine. L-Ornithine <=> Putrescine + CO2 (R00670, EC 4.1.1.17). Catalysed by ornithine decarboxylase: LI86_04090.
* N-Methylputrescine <=> 1-Methylpyrrolinium. N-Methylputrescine + Oxygen + H+ <=> 1-Methylpyrrolinium + Hydrogen peroxide + Ammonia (R04027, EC 1.4.3.21). Catalysed by primary-amine oxidase: tynA.
